A KEGG organism pathway
Organism: Salinicoccus sp. HZC-1 (Prokaryotes > Bacteria > Bacilli > Salinicoccus)
Projected from a reference pathway through KEGG orthologs, so not all of it need apply to this organism.
Only part of this genome's gene assignments is listed here.

## Reaction sequence 1 (genes listed for only part of it)
1) D-Fructose 6-phosphate => D-Glucosamine 6-phosphate. L-Glutamine + D-Fructose 6-phosphate <=> L-Glutamate + D-Glucosamine 6-phosphate (R00768, EC 2.6.1.16). Catalysed by glutamine---fructose-6-phosphate transaminase (isomerizing): glmS (ACKRAT_01640).
2) D-Glucosamine 6-phosphate => alpha-D-Glucosamine 1-phosphate. Reaction R02060.
3) alpha-D-Glucosamine 1-phosphate => N-Acetyl-alpha-D-glucosamine 1-phosphate. Acetyl-CoA + alpha-D-Glucosamine 1-phosphate <=> CoA + N-Acetyl-alpha-D-glucosamine 1-phosphate (R05332, EC 2.3.1.157). Catalysed by bifunctional UDP-N-acetylglucosamine pyrophosphorylase / glucosamine-1-phosphate N-acetyltransferase: glmU (ACKRAT_14085).
4) N-Acetyl-alpha-D-glucosamine 1-phosphate => UDP-N-acetyl-alpha-D-glucosamine. UTP + N-Acetyl-alpha-D-glucosamine 1-phosphate <=> Diphosphate + UDP-N-acetyl-alpha-D-glucosamine (R00416, EC 2.7.7.23). Catalysed by bifunctional UDP-N-acetylglucosamine pyrophosphorylase / glucosamine-1-phosphate N-acetyltransferase: glmU.

## Further reactions
UDP-N-acetyl-alpha-D-glucosamine => UDP-2-acetamido-4-dehydro-2,6-dideoxyglucose. UDP-N-acetyl-alpha-D-glucosamine <=> UDP-2-acetamido-4-dehydro-2,6-dideoxyglucose + H2O (R10266, EC 4.2.1.135). Catalysed by UDP-N-acetylglucosamine 4,6-dehydratase: ACKRAT_03815.
D-Glucose 1-phosphate => UDP-glucose. UTP + D-Glucose 1-phosphate <=> Diphosphate + UDP-glucose (R00289, EC 2.7.7.9). Catalysed by UTP--glucose-1-phosphate uridylyltransferase: galU (ACKRAT_03230).
UDP-N-acetyl-alpha-D-glucosamine <=> UDP-N-acetyl-D-mannosamine (R00420, EC 5.1.3.14). Catalysed by UDP-N-acetylglucosamine 2-epimerase (non-hydrolysing): wecB (ACKRAT_12130).
alpha-D-Glucose 6-phosphate <=> D-Fructose 6-phosphate (R13199, EC 5.3.1.9). Catalysed by glucose-6-phosphate isomerase: ACKRAT_02900.

This pathway is Biosynthesis of nucleotide sugars - Salinicoccus sp. HZC-1.
KEGG pathway sahz01250
Class: Pathway map

## Modules complete in this genome
UDP-Glc biosynthesis, Glc => UDP-Glc (M00549)
UDP-GlcNAc biosynthesis, prokaryotes, Fru-6P => UDP-GlcNAc (M00909)
UDP-MurNAc biosynthesis, Fru-6P => UDP-MurNAc (M00995)
UDP-ManNAcA biosynthesis, UDP-GlcNAc => UDP-ManNAcA (M01014)
